Glycerophospholipid metabolism in Escherichia coli EC4422 (part 2 of 2)
Subsystem of AGORA2 Escherichia coli EC4422, a genome-scale metabolic model of Escherichia coli EC4422, version 2.01. It holds 205 reactions and 77 genes.

- H+ + Phosphatidylserine (14-methyl-hexadecanoyl, anteiso-C17) -> CO2 + Phosphatidylethanolamine (14-methyl-hexadecanoyl, anteiso-C17) in the cytosol. anteisoheptadecanoyl-phosphatidylserine decarboxylase (EC 4.1.1.65), encoded by ECEC4422_RS00555.
- Glycerol 3-phosphate + H+ + fa1coa,Iso-C14:0 CoA Isotetradecanoyl-CoA -> 1-isotetradecanoyl-sn-glycerol 3-phosphate (12-methyl-tridecanoyl, iso-C14) + CoA in the cytosol. isotetradecanoyl-glycerol-3-phosphate O-acyltransferase (EC 2.3.1.15), encoded by (ECEC4422_RS01165 or WP_001272796.1) or (ECEC4422_RS06135 and ECEC4422_RS16930).
- 1-isotetradecanoyl-sn-glycerol 3-phosphate (12-methyl-tridecanoyl, iso-C14) + fa1coa,Iso-C14:0 CoA Isotetradecanoyl-CoA -> CoA + H+ + 1,2-diisotetradecanoyl-sn-glycerol 3-phosphate (12-methyl-tridecanoyl, iso-C14) in the cytosol. isotetradecanoyl-1-acylglycerol-3-phosphate O-acyltransferase (EC 2.3.1.51), encoded by ECEC4422_RS06310 or WP_001412666.1 or WP_000965712.1.
- CTP + H+ + 1,2-diisotetradecanoyl-sn-glycerol 3-phosphate (12-methyl-tridecanoyl, iso-C14) -> CDP-1,2-diisotetradecanoylglycerol (12-methyl-tridecanoyl, iso-C14) + Diphosphate in the cytosol. isotetradecanoyl-phosphatidate cytidylyltransferase (EC 2.7.7.41), encoded by WP_000922446.1 or ECEC4422_RS22610 or ECEC4422_RS14655 or WP_000890958.1.
- CDP-1,2-diisotetradecanoylglycerol (12-methyl-tridecanoyl, iso-C14) + Glycerol 3-phosphate -> CMP + H+ + Phosphatidylglycerophosphate (12-methyltridecanoyl, iso-C14) in the cytosol. isotetradecanoyl-CDPdiacylglycerolsn-glycerol-3-phosphate 3-phosphatidyltransferase (EC 2.7.8.5), encoded by ECEC4422_RS11955 or ECEC4422_RS14660 or WP_001160187.1.
- H2O + Phosphatidylglycerophosphate (12-methyltridecanoyl, iso-C14) -> Phosphatidylglycerol (12-methyltridecanoyl, iso-C14) + phosphate in the cytosol. isotetradecanoyl-Phosphatidylglycerophosphate phosphohydrolase (EC 3.1.3.27), encoded by (WP_000154043.1 or ECEC4422_RS21245) or (ECEC4422_RS15090 or WP_001256538.1).
- CDP-1,2-diisotetradecanoylglycerol (12-methyl-tridecanoyl, iso-C14) + L-serine -> CMP + H+ + Phosphatidylserine (12-methyl-tridecanoyl, iso-C14) in the cytosol. isotetradecanoyl-CDPdiacylglycerol-serine O-phosphatidyltransferase (EC 2.7.8.8), encoded by ECEC4422_RS08340.
- H+ + Phosphatidylserine (12-methyl-tridecanoyl, iso-C14) -> CO2 + Phosphatidylethanolamine (12-methyl-tridecanoyl, iso-C14) in the cytosol. isotetradecanoyl-phosphatidylserine decarboxylase (EC 4.1.1.65), encoded by ECEC4422_RS00555.
- Glycerol 3-phosphate + H+ + fa3coa,Iso-C15:0 CoA Isopentadecanoyl-CoA -> 1-isopentadecanoyl-sn-glycerol 3-phosphate (13-methyl-tetradecanoyl, iso-C15) + CoA in the cytosol. isopentadecanoyl-glycerol-3-phosphate O-acyltransferase (EC 2.3.1.15), encoded by (ECEC4422_RS01165 or WP_001272796.1) or (ECEC4422_RS06135 and ECEC4422_RS16930).
- 1-isopentadecanoyl-sn-glycerol 3-phosphate (13-methyl-tetradecanoyl, iso-C15) + fa3coa,Iso-C15:0 CoA Isopentadecanoyl-CoA -> CoA + H+ + 1,2-diisopentadecanoyl-sn-glycerol 3-phosphate (13-methyl-tetradecanoyl, iso-C15) in the cytosol. isopentadecanoyl-1-acylglycerol-3-phosphate O-acyltransferase (EC 2.3.1.51), encoded by WP_001412666.1 or ECEC4422_RS06310 or WP_000965712.1.
- CTP + H+ + 1,2-diisopentadecanoyl-sn-glycerol 3-phosphate (13-methyl-tetradecanoyl, iso-C15) -> CDP-1,2-diisopentadecanoylglycerol (13-methyl-tetradecanoyl, iso-C15) + Diphosphate in the cytosol. isopentadecanoyl-phosphatidate cytidylyltransferase (EC 2.7.7.41), encoded by ECEC4422_RS22610 or WP_000922446.1 or WP_000890958.1 or ECEC4422_RS14655.
- CDP-1,2-diisopentadecanoylglycerol (13-methyl-tetradecanoyl, iso-C15) + Glycerol 3-phosphate -> CMP + H+ + Phosphatidylglycerophosphate (13-methyltetradecanoyl, iso-C15) in the cytosol. isopentadecanoyl-CDPdiacylglycerolsn-glycerol-3-phosphate 3-phosphatidyltransferase (EC 2.7.8.5), encoded by WP_001160187.1 or ECEC4422_RS14660 or ECEC4422_RS11955.
- H2O + Phosphatidylglycerophosphate (13-methyltetradecanoyl, iso-C15) -> Phosphatidylglycerol (13-methyltetradecanoyl, iso-C15) + phosphate in the cytosol. isopentadecanoyl-Phosphatidylglycerophosphate phosphohydrolase (EC 3.1.3.27), encoded by (ECEC4422_RS21245 or WP_000154043.1) or (ECEC4422_RS15090 or WP_001256538.1).
- CDP-1,2-diisopentadecanoylglycerol (13-methyl-tetradecanoyl, iso-C15) + L-serine -> CMP + H+ + Phosphatidylserine (13-methyl-tetradecanoyl, iso-C15) in the cytosol. isopentadecanoyl-CDPdiacylglycerol-serine O-phosphatidyltransferase (EC 2.7.8.8), encoded by ECEC4422_RS08340.
- H+ + Phosphatidylserine (13-methyl-tetradecanoyl, iso-C15) -> CO2 + Phosphatidylethanolamine (13-methyl-tetradecanoyl, iso-C15) in the cytosol. isopentadecanoyl-phosphatidylserine decarboxylase (EC 4.1.1.65), encoded by ECEC4422_RS00555.
- Glycerol 3-phosphate + H+ + fa6coa,Iso-C16:0 CoA Isohexadecanoyl-CoA -> 1-isohexadecanoyl-sn-glycerol 3-phosphate (14-methyl-pentadecanoyl, iso-C16) + CoA in the cytosol. isohexadecanoyl-glycerol-3-phosphate O-acyltransferase (EC 2.3.1.15), encoded by (WP_001272796.1 or ECEC4422_RS01165) or (ECEC4422_RS06135 and ECEC4422_RS16930).
- 1-isohexadecanoyl-sn-glycerol 3-phosphate (14-methyl-pentadecanoyl, iso-C16) + fa6coa,Iso-C16:0 CoA Isohexadecanoyl-CoA -> CoA + H+ + 1,2-diisohexadecanoyl-sn-glycerol 3-phosphate (14-methyl-pentadecanoyl, iso-C16) in the cytosol. isohexadecanoyl-1-acylglycerol-3-phosphate O-acyltransferase (EC 2.3.1.51), encoded by WP_001412666.1 or ECEC4422_RS06310 or WP_000965712.1.
- CTP + H+ + 1,2-diisohexadecanoyl-sn-glycerol 3-phosphate (14-methyl-pentadecanoyl, iso-C16) -> CDP-1,2-diisohexadecanoylglycerol (14-methyl-pentadecanoyl, iso-C16) + Diphosphate in the cytosol. isohexadecanoyl-phosphatidate cytidylyltransferase (EC 2.7.7.41), encoded by WP_000922446.1 or ECEC4422_RS22610 or ECEC4422_RS14655 or WP_000890958.1.
- CDP-1,2-diisohexadecanoylglycerol (14-methyl-pentadecanoyl, iso-C16) + Glycerol 3-phosphate -> CMP + H+ + Phosphatidylglycerophosphate (14-methylpentadecanoyl, iso-C16) in the cytosol. isohexadecanoyl-CDPdiacylglycerolsn-glycerol-3-phosphate 3-phosphatidyltransferase (EC 2.7.8.5), encoded by ECEC4422_RS11955 or WP_001160187.1 or ECEC4422_RS14660.
- H2O + Phosphatidylglycerophosphate (14-methylpentadecanoyl, iso-C16) -> Phosphatidylglycerol (14-methylpentadecanoyl, iso-C16) + phosphate in the cytosol. isohexadecanoyl-Phosphatidylglycerophosphate phosphohydrolase (EC 3.1.3.27), encoded by (WP_000154043.1 or ECEC4422_RS21245) or (WP_001256538.1 or ECEC4422_RS15090).
- CDP-1,2-diisohexadecanoylglycerol (14-methyl-pentadecanoyl, iso-C16) + L-serine -> CMP + H+ + Phosphatidylserine (14-methyl-pentadecanoyl, iso-C16) in the cytosol. isohexadecanoyl-CDPdiacylglycerol-serine O-phosphatidyltransferase (EC 2.7.8.8), encoded by ECEC4422_RS08340.
- H+ + Phosphatidylserine (14-methyl-pentadecanoyl, iso-C16) -> CO2 + Phosphatidylethanolamine (14-methyl-pentadecanoyl, iso-C16) in the cytosol. isohexadecanoyl-phosphatidylserine decarboxylase (EC 4.1.1.65), encoded by ECEC4422_RS00555.
- Glycerol 3-phosphate + fa11coa, Iso-C17:0 CoA Isoheptadecanoyl-CoA -> 1-isoheptadecanoyl-sn-glycerol 3-phosphate (15-methyl-hexadecanoyl, iso-C17) + CoA in the cytosol. isoheptadecanoyl-glycerol-3-phosphate O-acyltransferase (EC 2.3.1.15), encoded by (WP_001272796.1 or ECEC4422_RS01165) or (ECEC4422_RS06135 and ECEC4422_RS16930).
- 1-isoheptadecanoyl-sn-glycerol 3-phosphate (15-methyl-hexadecanoyl, iso-C17) + fa11coa, Iso-C17:0 CoA Isoheptadecanoyl-CoA -> CoA + 1,2-diisoheptadecanoyl-sn-glycerol 3-phosphate (15-methyl-hexadecanoyl, iso-C17) in the cytosol. isoheptadecanoyl-1-acylglycerol-3-phosphate O-acyltransferase (EC 2.3.1.51), encoded by WP_001412666.1 or WP_000965712.1 or ECEC4422_RS06310.
- CTP + H+ + 1,2-diisoheptadecanoyl-sn-glycerol 3-phosphate (15-methyl-hexadecanoyl, iso-C17) -> CDP-1,2-diisoheptadecanoylglycerol (15-methyl-hexadecanoyl, iso-C17) + Diphosphate in the cytosol. isoheptadecanoyl-phosphatidate cytidylyltransferase (EC 2.7.7.41), encoded by ECEC4422_RS14655 or WP_000890958.1 or WP_000922446.1 or ECEC4422_RS22610.
- CDP-1,2-diisoheptadecanoylglycerol (15-methyl-hexadecanoyl, iso-C17) + Glycerol 3-phosphate -> CMP + H+ + Phosphatidylglycerophosphate (15-methyl-hexadecanoyl, iso-C17) in the cytosol. isoheptadecanoyl-CDPdiacylglycerolsn-glycerol-3-phosphate 3-phosphatidyltransferase (EC 2.7.8.5), encoded by ECEC4422_RS11955 or WP_001160187.1 or ECEC4422_RS14660.
- H2O + Phosphatidylglycerophosphate (15-methyl-hexadecanoyl, iso-C17) -> Phosphatidylglycerol (15-methyl-hexadecanoyl, iso-C17) + phosphate in the cytosol. isoheptadecanoyl-Phosphatidylglycerophosphate phosphohydrolase (EC 3.1.3.27), encoded by (WP_000154043.1 or ECEC4422_RS21245) or (WP_001256538.1 or ECEC4422_RS15090).
- CDP-1,2-diisoheptadecanoylglycerol (15-methyl-hexadecanoyl, iso-C17) + L-serine -> CMP + H+ + Phosphatidylserine (15-methyl-hexadecanoyl, iso-C17) in the cytosol. isoheptadecanoyl-CDPdiacylglycerol-serine O-phosphatidyltransferase (EC 2.7.8.8), encoded by ECEC4422_RS08340.
- H+ + Phosphatidylserine (15-methyl-hexadecanoyl, iso-C17) -> CO2 + Phosphatidylethanolamine (15-methyl-hexadecanoyl, iso-C17) in the cytosol. isoheptadecanoyl-phosphatidylserine decarboxylase (EC 4.1.1.65), encoded by ECEC4422_RS00555.
- Glycerol 3-phosphate + NAD+ <-> Dihydroxyacetone phosphate + H+ + NADH in the cytosol. Glycerol-3-Phosphate Dehydrogenase (NAD) (EC 1.1.1.94), encoded by ECEC4422_RS03440 or ECEC4422_RS03440.
- Dihydroxyacetone phosphate + H2O -> glycerone + phosphate in the cytosol. Alkaline Phosphatase (EC 3.1.3.1), encoded by (WP_001301493.1 or ECEC4422_RS21435) or (WP_000985542.1 or WP_000114286.1).
- Acyl coenzyme A + Dihydroxyacetone phosphate <-> 1-acylglycerone 3-phosphate(2-) + CoA + H+ in the cytosol. Acyl-CoA:glycerone-phosphate O-acyltransferase, encoded by WP_001122786.1 or ECEC4422_RS01345.
- Glycerol 3-phosphate + NADP+ -> Dihydroxyacetone phosphate + H+ + NADPH in the cytosol. glycerol-3-phosphate dehydrogenase (NADP) (EC 1.1.1.94), encoded by ECEC4422_RS03440 or ECEC4422_RS03440.
- Glycerol 3-phosphate + Ubiquinone-8 -> Dihydroxyacetone phosphate + Ubiquinol-8 in the cytosol. glycerol-3-phosphate dehydrogenase (ubiquinone-8) (EC 1.1.99.5), encoded by WP_000448121.1.
- Glycerol 3-phosphate + Menaquinone 8 -> Dihydroxyacetone phosphate + Menaquinol 8 in the cytosol. glycerol-3-phosphate dehydrogenase (menaquinone-8) (EC 1.1.99.5), encoded by ECEC4422_RS04505 or ((WP_000857257.1 or ECEC4422_RS10115) and (WP_001209872.1 or ECEC4422_RS10110)).
- 2-Demethylmenaquinone 8 + Glycerol 3-phosphate -> 2-Demethylmenaquinol 8 + Dihydroxyacetone phosphate in the cytosol. glycerol-3-phosphate dehydrogenase (demethylmenaquinone-8) (EC 1.1.99.5), encoded by ECEC4422_RS04505 or ((ECEC4422_RS10115 or WP_000857257.1) and (WP_001209872.1 or ECEC4422_RS10110)).
- FAD + Glycerol 3-phosphate -> Dihydroxyacetone phosphate + FADH2 in the cytosol. glycerol 3 phosphate dehydrogenase FAD irreversible, encoded by (WP_001209872.1 or ECEC4422_RS10110) or ECEC4422_RS04505 or (ECEC4422_RS10115 or WP_000857257.1) or WP_000448121.1.
- Glycerol + NADP+ <-> D-Glyceraldehyde + H+ + NADPH in the cytosol. Glycerol:NADP+ Oxidoreductase (EC 1.1.1.72), encoded by WP_001186359.1.
- CDP-1,2-ditetradecanoylglycerol + L-serine -> CMP + H+ + phosphatidylserine (ditetradecanoyl, n-C14:0) in the cytosol. Phosphatidylserine syntase (n-C14:0) (EC 2.7.8.8), encoded by ECEC4422_RS08340.
- H+ + phosphatidylserine (ditetradecanoyl, n-C14:0) -> CO2 + phosphatidylethanolamine (ditetradecanoyl, n-C14:0) in the cytosol. Phosphatidylserine decarboxylase (n-C14:0) (EC 4.1.1.65), encoded by ECEC4422_RS00555.
- N-Acyl-L-amino acid + H2O <-> R total + H+ + L-2-Amino acid in the cytosol. N-Acyl-L-amino-acid amidohydrolase, encoded by WP_001277793.1.
- ATP + CoA + Pimelate -> AMP + Pimeloyl-CoA + Diphosphate in the cytosol. 6-carboxyhexanoate-CoA ligase (EC 6.2.1.14), no gene assigned.
- 1,2-Diacyl-sn-glycerol (didodecanoyl, n-C12:0) + ATP -> ADP + H+ + 1,2-didodecanoyl-sn-glycerol 3-phosphate in the cytosol. diacylglycerol kinase (n-C12:0) (EC 2.7.1.107), encoded by ECEC4422_RS01160 or ECEC4422_RS17540 or WP_000002907.1 or WP_000024297.1.
- 1,2-Diacyl-sn-glycerol (ditetradecanoyl, n-C14:0) + ATP -> ADP + H+ + 1,2-ditetradecanoyl-sn-glycerol 3-phosphate in the cytosol. diacylglycerol kinase (n-C14:0) (EC 2.7.1.107), encoded by ECEC4422_RS01160 or WP_000002907.1 or WP_000024297.1 or ECEC4422_RS17540.
- 1,2-Diacyl-sn-glycerol (ditetradec-7-enoyl, n-C14:1) + ATP -> ADP + H+ + 1,2-ditetradec-7-enoyl-sn-glycerol 3-phosphate in the cytosol. diacylglycerol kinase (n-C14:1) (EC 2.7.1.107), encoded by ECEC4422_RS01160 or WP_000024297.1 or WP_000002907.1 or ECEC4422_RS17540.
- 1,2-Diacyl-sn-glycerol (dihexadecanoyl, n-C16:0) + ATP -> ADP + H+ + 1,2-dihexadecanoyl-sn-glycerol 3-phosphate in the cytosol. diacylglycerol kinase (n-C16:0) (EC 2.7.1.107), encoded by WP_000002907.1 or WP_000024297.1 or ECEC4422_RS17540 or ECEC4422_RS01160.
- 1,2-Diacyl-sn-glycerol (dihexadec-9-enoyl, n-C16:1) + ATP -> ADP + H+ + 1,2-dihexadec-9-enoyl-sn-glycerol 3-phosphate in the cytosol. diacylglycerol kinase (n-C16:1) (EC 2.7.1.107), encoded by ECEC4422_RS01160 or WP_000024297.1 or WP_000002907.1 or ECEC4422_RS17540.
- 1,2-Diacyl-sn-glycerol (dioctadecanoyl, n-C18:0) + ATP -> ADP + H+ + 1,2-dioctadecanoyl-sn-glycerol 3-phosphate in the cytosol. diacylglycerol kinase (n-C18:0) (EC 2.7.1.107), encoded by ECEC4422_RS17540 or WP_000024297.1 or WP_000002907.1 or ECEC4422_RS01160.
- 1,2-Diacyl-sn-glycerol (dioctadec-11-enoyl, n-C18:1) + ATP -> ADP + H+ + 1,2-dioctadec-11-enoyl-sn-glycerol 3-phosphate in the cytosol. diacylglycerol kinase (n-C18:1) (EC 2.7.1.107), encoded by ECEC4422_RS01160 or WP_000002907.1 or WP_000024297.1 or ECEC4422_RS17540.
- (2-Aminoethyl)phosphonate + CTP + H+ -> CMP-2-aminoethylphosphonate + Diphosphate in the cytosol. Ethanolamine-Phosphate Cytidylyltransferase (EC 2.7.7.14), encoded by ECEC4422_RS20240.
- sn-Glycero-3-phosphocholine + H2O -> Choline + Glycerol 3-phosphate + H+ in the cytosol. Glycerophosphodiester Phosphodiesterase (Glycerophosphocholine) (EC 3.1.4.2, 3.1.4.46), encoded by (WP_000779084.1 or WP_000073575.1 or ECEC4422_RS04390) or ECEC4422_RS10125.
- Choline + NADP+ <-> betaine aldehyde + H+ + NADPH in the cytosol. Choline dehydrogenase (NADP), encoded by ECEC4422_RS15690 or ECEC4422_RS14315 or ECEC4422_RS03530 or ECEC4422_RS21700 or ECEC4422_RS00080.
- cholesterol + Phosphatidylcholine -> lysophosphatidylcholine + cholesterol ester in the cytosol. Phosphatidylcholine:Sterol O-Acyltransferase (EC 2.3.1.43), encoded by ECEC4422_RS19370 or WP_000118816.1.
- 2-Acyl-Sn-Glycero-3-Phosphocholine <-> lysophosphatidylcholine in the cytosol. Lysolecithin 2,3-acylmutase, encoded by ECEC4422_RS05555 or WP_000071140.1.
- 1,2-Dianteisoheptadecanoyl-sn-glycerol + ATP -> ADP + H+ + 1,2-dianteisoheptadecanoyl-sn-glycerol 3-phosphate (14-methyl-hexadecanoyl, anteiso-C17) in the cytosol. anteisoheptadecanoyl-Diacylglycerol kinase (EC 2.7.1.107), encoded by ECEC4422_RS01160 or ECEC4422_RS17540 or WP_000002907.1 or WP_000024297.1.
- 1,2-Dianteisopentadecanoyl-sn-glycerol + ATP -> ADP + H+ + 1,2-dianteisopentadecanoyl-sn-glycerol 3-phosphate (12-methyl-tetradecanoyl, anteiso-C15) in the cytosol. anteisopentadecanoyl-Diacylglycerol kinase (EC 2.7.1.107), encoded by ECEC4422_RS01160 or WP_000002907.1 or WP_000024297.1 or ECEC4422_RS17540.
- 1,2-Diisoheptadecanoyl-sn-glycerol + ATP -> ADP + H+ + 1,2-diisoheptadecanoyl-sn-glycerol 3-phosphate (15-methyl-hexadecanoyl, iso-C17) in the cytosol. isoheptadecanoyl-Diacylglycerol kinase (EC 2.7.1.107), encoded by ECEC4422_RS01160 or ECEC4422_RS17540 or WP_000024297.1 or WP_000002907.1.
- 1,2-Diisohexadecanoyl-sn-glycerol + ATP -> ADP + H+ + 1,2-diisohexadecanoyl-sn-glycerol 3-phosphate (14-methyl-pentadecanoyl, iso-C16) in the cytosol. isohexadecanoyl-Diacylglycerol kinase (EC 2.7.1.107), encoded by ECEC4422_RS01160 or WP_000024297.1 or WP_000002907.1 or ECEC4422_RS17540.
- 1,2-Diisopentadecanoyl-sn-glycerol + ATP -> ADP + H+ + 1,2-diisopentadecanoyl-sn-glycerol 3-phosphate (13-methyl-tetradecanoyl, iso-C15) in the cytosol. isopentadecanoyl-Diacylglycerol kinase (EC 2.7.1.107), encoded by ECEC4422_RS01160 or ECEC4422_RS17540 or WP_000002907.1 or WP_000024297.1.
- 1,2-Diisotetradecanoyl-sn-glycerol + ATP -> ADP + H+ + 1,2-diisotetradecanoyl-sn-glycerol 3-phosphate (12-methyl-tridecanoyl, iso-C14) in the cytosol. isotetradecanoyl-Diacylglycerol kinase (EC 2.7.1.107), encoded by WP_000002907.1 or WP_000024297.1 or ECEC4422_RS17540 or ECEC4422_RS01160.
- 1-Acyl-sn-glycero-3-phosphoethanolamine (n-C12:0) + H2O -> laurate + sn-Glycero-3-phosphoethanolamine + H+ in the cytosol. Lysophospholipase L1 (2-acylglycerophosphoethanolamine, n-C12:0) (EC 3.1.1.5), encoded by ECEC4422_RS02215 or WP_000487652.1.
- sn-Glycero-3-phosphoethanolamine + H2O -> Ethanolamine + Glycerol 3-phosphate + H+ in the cytosol. Glycerophosphodiester phosphodiesterase (Glycerophosphoethanolamine) (EC 3.1.4.46), encoded by (WP_000073575.1 or ECEC4422_RS04390 or WP_000779084.1) or ECEC4422_RS10125.
- 1-Acyl-sn-glycero-3-phosphoethanolamine (n-C14:0) + H2O -> sn-Glycero-3-phosphoethanolamine + H+ + tetradecanoate (n-C14:0) in the cytosol. Lysophospholipase L1 (2-acylglycerophosphoethanolamine, n-C14:0) (EC 3.1.1.5), encoded by WP_000487652.1 or ECEC4422_RS02215.
- 1-Acyl-sn-glycero-3-phosphoethanolamine (n-C14:1) + H2O -> sn-Glycero-3-phosphoethanolamine + H+ + tetradecenoate (n-C14:1) in the cytosol. Lysophospholipase L1 (2-acylglycerophosphoethanolamine, n-C14:1) (EC 3.1.1.5), encoded by WP_000487652.1 or ECEC4422_RS02215.
- 1-Acyl-sn-glycero-3-phosphoethanolamine (n-C16:0) + H2O -> sn-Glycero-3-phosphoethanolamine + H+ + Hexadecanoate (n-C16:0) in the cytosol. Lysophospholipase L1 (2-acylglycerophosphoethanolamine, n-C16:0) (EC 3.1.1.5), encoded by ECEC4422_RS02215 or WP_000487652.1.
- 1-Acyl-sn-glycero-3-phosphoethanolamine (n-C16:1) + H2O -> sn-Glycero-3-phosphoethanolamine + H+ + Hexadecenoate (n-C16:1) in the cytosol. Lysophospholipase L1 (2-acylglycerophosphoethanolamine, n-C16:1) (EC 3.1.1.5), encoded by WP_000487652.1 or ECEC4422_RS02215.
- 1-Acyl-sn-glycero-3-phosphoethanolamine (n-C18:0) + H2O -> sn-Glycero-3-phosphoethanolamine + H+ + octadecanoate (n-C18:0) in the cytosol. Lysophospholipase L1 (2-acylglycerophosphoethanolamine, n-C18:0) (EC 3.1.1.5), encoded by ECEC4422_RS02215 or WP_000487652.1.
- 1-Acyl-sn-glycero-3-phosphoethanolamine (n-C18:1) + H2O -> sn-Glycero-3-phosphoethanolamine + H+ + octadecenoate (n-C18:1) in the cytosol. Lysophospholipase L1 (2-acylglycerophosphoethanolamine, n-C18:1) (EC 3.1.1.5), encoded by ECEC4422_RS02215 or WP_000487652.1.
- 1-Acyl-sn-glycero-3-phosphoglycerol (n-C12:0) + H2O -> laurate + Glycerophosphoglycerol + H+ in the cytosol. Lysophospholipase L1 (2-acylglycerophosphoglycerol, n-C12:0) (EC 3.1.1.5), encoded by WP_000487652.1 or ECEC4422_RS02215.
- Glycerophosphoglycerol + H2O -> Glycerol 3-phosphate + Glycerol + H+ in the cytosol. Glycerophosphodiester phosphodiesterase (Glycerophosphoglycerol) (EC 3.1.4.46), encoded by (ECEC4422_RS04390 or WP_000073575.1 or WP_000779084.1) or ECEC4422_RS10125.
- 1-Acyl-sn-glycero-3-phosphoglycerol (n-C14:0) + H2O -> Glycerophosphoglycerol + H+ + tetradecanoate (n-C14:0) in the cytosol. Lysophospholipase L1 (2-acylglycerophosphoglycerol, n-C14:0) (EC 3.1.1.5), encoded by ECEC4422_RS02215 or WP_000487652.1.
- 1-Acyl-sn-glycero-3-phosphoglycerol (n-C14:1) + H2O -> Glycerophosphoglycerol + H+ + tetradecenoate (n-C14:1) in the cytosol. Lysophospholipase L1 (2-acylglycerophosphoglycerol, n-C14:1) (EC 3.1.1.5), encoded by WP_000487652.1 or ECEC4422_RS02215.
- 1-Acyl-sn-glycero-3-phosphoglycerol (n-C16:0) + H2O -> Glycerophosphoglycerol + H+ + Hexadecanoate (n-C16:0) in the cytosol. Lysophospholipase L1 (2-acylglycerophosphoglycerol, n-C16:0) (EC 3.1.1.5), encoded by ECEC4422_RS02215 or WP_000487652.1.
- 1-Acyl-sn-glycero-3-phosphoglycerol (n-C16:1) + H2O -> Glycerophosphoglycerol + H+ + Hexadecenoate (n-C16:1) in the cytosol. Lysophospholipase L1 (2-acylglycerophosphoglycerol, n-C16:1) (EC 3.1.1.5), encoded by ECEC4422_RS02215 or WP_000487652.1.
- 1-Acyl-sn-glycero-3-phosphoglycerol (n-C18:0) + H2O -> Glycerophosphoglycerol + H+ + octadecanoate (n-C18:0) in the cytosol. Lysophospholipase L1 (2-acylglycerophosphoglycerol, n-C18:0) (EC 3.1.1.5), encoded by WP_000487652.1 or ECEC4422_RS02215.
- 1-Acyl-sn-glycero-3-phosphoglycerol (n-C18:1) + H2O -> Glycerophosphoglycerol + H+ + octadecenoate (n-C18:1) in the cytosol. Lysophospholipase L1 (2-acylglycerophosphoglycerol, n-C18:1) (EC 3.1.1.5), encoded by ECEC4422_RS02215 or WP_000487652.1.
- 2-dodecanoyl-sn-glycerol 3-phosphate + H2O -> laurate + Glycerol 3-phosphate + 2 H+ in the cytosol. Lysophospholipase L2 (2-acylglycerophosphotidate, n-C12:0) (EC 3.1.1.5), encoded by ECEC4422_RS02215 or WP_000487652.1.
- 2-tetradecanoyl-sn-glycerol 3-phosphate + H2O -> Glycerol 3-phosphate + 2 H+ + tetradecanoate (n-C14:0) in the cytosol. Lysophospholipase L2 (2-acylglycerophosphotidate, n-C14:0) (EC 3.1.1.5), encoded by ECEC4422_RS02215 or WP_000487652.1.
- 2-tetradec-7-enoyl-sn-glycerol 3-phosphate + H2O -> Glycerol 3-phosphate + 2 H+ + tetradecenoate (n-C14:1) in the cytosol. Lysophospholipase L2 (2-acylglycerophosphotidate, n-C14:1) (EC 3.1.1.5), encoded by WP_000487652.1 or ECEC4422_RS02215.
- 2-hexadecanoyl-sn-glycerol 3-phosphate + H2O -> Glycerol 3-phosphate + 2 H+ + Hexadecanoate (n-C16:0) in the cytosol. Lysophospholipase L2 (2-acylglycerophosphotidate, n-C16:0) (EC 3.1.1.5), encoded by ECEC4422_RS02215 or WP_000487652.1.
- 2-hexadec-9-enoyl-sn-glycerol 3-phosphate + H2O -> Glycerol 3-phosphate + 2 H+ + Hexadecenoate (n-C16:1) in the cytosol. Lysophospholipase L2 (2-acylglycerophosphotidate, n-C16:1) (EC 3.1.1.5), encoded by WP_000487652.1 or ECEC4422_RS02215.
- 2-octadecanoyl-sn-glycerol 3-phosphate + H2O -> Glycerol 3-phosphate + 2 H+ + octadecanoate (n-C18:0) in the cytosol. Lysophospholipase L2 (2-acylglycerophosphotidate, n-C18:0) (EC 3.1.1.5), encoded by ECEC4422_RS02215 or WP_000487652.1.
- 2-octadec-11-enoyl-sn-glycerol 3-phosphate + H2O -> Glycerol 3-phosphate + 2 H+ + octadecenoate (n-C18:1) in the cytosol. Lysophospholipase L2 (2-acylglycerophosphotidate, n-C18:1) (EC 3.1.1.5), encoded by ECEC4422_RS02215 or WP_000487652.1.
- 2-Acyl-sn-glycero-3-phosphoethanolamine (n-C12:0) + H2O -> laurate + sn-Glycero-3-phosphoethanolamine + H+ in the cytosol. Lysophospholipase L2 (2-acylglycerophosphoethanolamine, n-C12:0) (EC 3.1.1.5), encoded by WP_000487652.1 or ECEC4422_RS02215.
- 2-Acyl-sn-glycero-3-phosphoethanolamine (n-C14:0) + H2O -> sn-Glycero-3-phosphoethanolamine + H+ + tetradecanoate (n-C14:0) in the cytosol. Lysophospholipase L2 (2-acylglycerophosphoethanolamine, n-C14:0) (EC 3.1.1.5), encoded by WP_000487652.1 or ECEC4422_RS02215.
- 2-Acyl-sn-glycero-3-phosphoethanolamine (n-C14:1) + H2O -> sn-Glycero-3-phosphoethanolamine + H+ + tetradecenoate (n-C14:1) in the cytosol. Lysophospholipase L2 (2-acylglycerophosphoethanolamine, n-C14:1) (EC 3.1.1.5), encoded by WP_000487652.1 or ECEC4422_RS02215.
- 2-Acyl-sn-glycero-3-phosphoethanolamine (n-C16:0) + H2O -> sn-Glycero-3-phosphoethanolamine + H+ + Hexadecanoate (n-C16:0) in the cytosol. Lysophospholipase L2 (2-acylglycerophosphoethanolamine, n-C16:0) (EC 3.1.1.5), encoded by ECEC4422_RS02215 or WP_000487652.1.
- 2-Acyl-sn-glycero-3-phosphoethanolamine (n-C16:1) + H2O -> sn-Glycero-3-phosphoethanolamine + H+ + Hexadecenoate (n-C16:1) in the cytosol. Lysophospholipase L2 (2-acylglycerophosphoethanolamine, n-C16:1) (EC 3.1.1.5), encoded by ECEC4422_RS02215 or WP_000487652.1.
- 2-Acyl-sn-glycero-3-phosphoethanolamine (n-C18:0) + H2O -> sn-Glycero-3-phosphoethanolamine + H+ + octadecanoate (n-C18:0) in the cytosol. Lysophospholipase L2 (2-acylglycerophosphoethanolamine, n-C18:0) (EC 3.1.1.5), encoded by WP_000487652.1 or ECEC4422_RS02215.
- 2-Acyl-sn-glycero-3-phosphoethanolamine (n-C18:1) + H2O -> sn-Glycero-3-phosphoethanolamine + H+ + octadecenoate (n-C18:1) in the cytosol. Lysophospholipase L2 (2-acylglycerophosphoethanolamine, n-C18:1) (EC 3.1.1.5), encoded by WP_000487652.1 or ECEC4422_RS02215.
- 2-Acyl-sn-glycero-3-phosphoglycerol (n-C12:0) + H2O -> laurate + Glycerophosphoglycerol + H+ in the cytosol. Lysophospholipase L2 (2-acylglycerophosphoglycerol, n-C12:0) (EC 3.1.1.5), encoded by WP_000487652.1 or ECEC4422_RS02215.
- 2-Acyl-sn-glycero-3-phosphoglycerol (n-C14:0) + H2O -> Glycerophosphoglycerol + H+ + tetradecanoate (n-C14:0) in the cytosol. Lysophospholipase L2 (2-acylglycerophosphoglycerol, n-C14:0) (EC 3.1.1.5), encoded by ECEC4422_RS02215 or WP_000487652.1.
- 2-Acyl-sn-glycero-3-phosphoglycerol (n-C14:1) + H2O -> Glycerophosphoglycerol + H+ + tetradecenoate (n-C14:1) in the cytosol. Lysophospholipase L2 (2-acylglycerophosphoglycerol, n-C14:1) (EC 3.1.1.5), encoded by WP_000487652.1 or ECEC4422_RS02215.
- 2-Acyl-sn-glycero-3-phosphoglycerol (n-C16:0) + H2O -> Glycerophosphoglycerol + H+ + Hexadecanoate (n-C16:0) in the cytosol. Lysophospholipase L2 (2-acylglycerophosphoglycerol, n-C16:0) (EC 3.1.1.5), encoded by WP_000487652.1 or ECEC4422_RS02215.
- 2-Acyl-sn-glycero-3-phosphoglycerol (n-C16:1) + H2O -> Glycerophosphoglycerol + H+ + Hexadecenoate (n-C16:1) in the cytosol. Lysophospholipase L2 (2-acylglycerophosphoglycerol, n-C16:1) (EC 3.1.1.5), encoded by ECEC4422_RS02215 or WP_000487652.1.
- 2-Acyl-sn-glycero-3-phosphoglycerol (n-C18:0) + H2O -> Glycerophosphoglycerol + H+ + octadecanoate (n-C18:0) in the cytosol. Lysophospholipase L2 (2-acylglycerophosphoglycerol, n-C18:0) (EC 3.1.1.5), encoded by ECEC4422_RS02215 or WP_000487652.1.
- 2-Acyl-sn-glycero-3-phosphoglycerol (n-C18:1) + H2O -> Glycerophosphoglycerol + H+ + octadecenoate (n-C18:1) in the cytosol. Lysophospholipase L2 (2-acylglycerophosphoglycerol, n-C18:1) (EC 3.1.1.5), encoded by ECEC4422_RS02215 or WP_000487652.1.
- H2O + Serine phosphoethanolamine <-> O-phosphonatoethanaminium(1-) + H+ + L-serine in the cytosol. Serine-phosphoethanolamine ethanolaminephosphohydrolase, encoded by ECEC4422_RS06230.
- CTP + O-phosphonatoethanaminium(1-) + H+ -> CDP-ethanolamine(1-) + Diphosphate in the cytosol. Phosphoethanolamine Cytidyltransferase (EC 2.7.7.14), encoded by ECEC4422_RS20240.
- 1-alkyl 2-acylglycerol + CDP-ethanolamine(1-) + H+ -> 1-alkyl 2-acylglycerol 3-phosphoethanolamine + CMP + H2O in the cytosol. Alkyl Acylglycerol Phosphoethanolamine Transferase, encoded by WP_000964134.1 or ECEC4422_RS23025.
- S-Adenosyl-L-methionine + O-phosphonatoethanaminium(1-) <-> N-methylethanolaminium phosphate(1-) + S-Adenosyl-L-homocysteine + H+ in the cytosol. S-Adenosyl-L-Methionine:Ethanolamine-Phosphate N-Methyltransferase (EC 2.1.1.103), encoded by WP_000139119.1.
- N-methylethanolaminium phosphate(1-) + CTP + H+ <-> CDP-N-methylethanolamine + Diphosphate in the cytosol. CTP:N-methylethanolamine-phosphate cytidylyltransferase, encoded by ECEC4422_RS07705 or WP_000246158.1.